De Novo Triacylglycerol Biosynthesis TG(24:0/22:5(7Z,10Z,13Z,16Z,19Z)/22:2(13Z,16Z)) (SMP0170425)

Organism: Rattus norvegicus
Category: Metabolite Pathway / Metabolic
Propagated by homology from SMP0020609

Summary:
A triglyceride (TG, triacylglycerol, TAG, or triacylglyceride) is an ester derived from glycerol and three fatty acids. Triglycerides are the main constituents of body fat in humans and other animals, as well as vegetable fat. They are also present in the blood to enable the bidirectional transference of adipose fat and blood glucose from the liver, and are a major component of human skin oils. (Wikipedia) De novo biosynthesis of triglycerides is also known as the phosphatidic acid pathway, and it is mainly associated with the liver and adipose tissue. All membrane-localized enzymes are coloured dark green in the image. First, dihydroxyacetone phosphate (or glycerone phosphate) from glycolysis is used by the cytosolic enzyme glycerol-3-phosphate dehydrogenase [NAD(+)] to synthesize sn-glycerol 3-phosphate. Second, the mitochondrial outer membrane enzyme glycerol-3-phosphate acyltransferase esterifies an acyl-group to the sn-1 position of sn-glycerol 3-phosphate to form 1-acyl-sn-glycerol 3-phosphate (lysophosphatidic acid or LPA). The next three steps are localized to the endoplasmic reticulum membrane. The enzyme 1-acyl-sn-glycerol-3-phosphate acyltransferase converts LPA into phosphatidic acid (1,2-diacyl-sn-glycerol 3-phosphate) by esterifying an acyl-group to the sn-2 position of the glycerol backbone. Next, magnesium-dependent phosphatidate phosphatase catalyzes the conversion of phosphatidic acid into diacylglycerol. Last, the enzyme diacylglycerol O-acyltransferase synthesizes triacylglycerol from diacylglycerol and a fatty acyl-CoA.

Reactions among these elements:
1. Dihydroxyacetone phosphate + NADH => Glycerol 3-phosphate + NAD; catalysed by Glycerol-3-phosphate dehydrogenase [NAD(+)], cytoplasmic
2. Tetracosanoyl-CoA   + Glycerol 3-phosphate => Coenzyme A + LysoPA(24:0/0:0); catalysed by Glycerol-3-phosphate acyltransferase (Gpat2)
3. LysoPA(24:0/0:0) + Clupanodonoyl-CoA => Coenzyme A + PA(24:0/22:5(7Z,10Z,13Z,16Z,19Z)); catalysed by 1-Acyl-sn-glycerol-3-phosphate acyltransferase
4. PA(24:0/22:5(7Z,10Z,13Z,16Z,19Z)) + Water => DG(24:0/22:5(7Z,10Z,13Z,16Z,19Z)/0:0) + Phosphate; catalysed by Phosphatidate phosphatase
5. DG(24:0/22:5(7Z,10Z,13Z,16Z,19Z)/0:0) + Docosadienoyl-CoA => TG(24:0/22:5(7Z,10Z,13Z,16Z,19Z)/22:2(13Z,16Z)) + Coenzyme A; catalysed by Diacylglycerol O-acyltransferase

Proteins:
Glycerol-3-phosphate dehydrogenase [NAD(+)], cytoplasmic (Gpd1, Q5I0F4)

Metabolites:
Clupanodonoyl-CoA; Coenzyme A; DG(24:0/22:5(7Z,10Z,13Z,16Z,19Z)/0:0); Dihydroxyacetone phosphate; Docosadienoyl-CoA; Glycerol 3-phosphate; Hydrogen Ion; LysoPA(24:0/0:0); NAD; NADH; PA(24:0/22:5(7Z,10Z,13Z,16Z,19Z)); Phosphate; Tetracosanoyl-CoA  ; TG(24:0/22:5(7Z,10Z,13Z,16Z,19Z)/22:2(13Z,16Z)); Water

References:
PMID 15057822, PMID 22673903